Vitamin B12 metabolism in Bifidobacterium bifidum S17
Subsystem of AGORA 1.03 Bifidobacterium bifidum S17, a genome-scale metabolic model of Bifidobacterium bifidum S17. It holds 8 reactions.

1. Cobinamide adenyltransferase (CBIAT), EC 2.5.1.17
   ATP + Cobinamide + H+ <=> Adenosyl cobinamide + triphosphate(5-)  (cytosol)

2. Adenosyl cobinamide kinase (ADOCBIK), EC 2.7.1.156
   Adenosyl cobinamide + ATP => Adenosyl cobinamide phosphate + ADP + H+  (cytosol)

3. Adenosyl cobinamide phosphate guanyltransferase (ACBIPGT), EC 2.7.7.62
   Adenosyl cobinamide phosphate + GTP + H+ => Adenosine-GDP-cobinamide + Diphosphate  (cytosol)

4. Adenosylcobalamin 5-phosphate synthase (ADOCBLS), EC 2.7.8.26
   Adenosine-GDP-cobinamide + N1-(alpha-D-ribosyl)-5,6-dimethylbenzimidazole => Adenosylcobalamin + GMP + H+  (cytosol)

5. alpha-ribazole 5-phosphate phosphatase (RZ5PP), EC 3.1.3.73
   N1-(5-Phospho-alpha-D-ribosyl)-5,6-dimethylbenzimidazole + H2O => phosphate + N1-(alpha-D-ribosyl)-5,6-dimethylbenzimidazole  (cytosol)

6. uroporphyrinogen methyltransferase (UPP3MT), EC 2.1.1.107
   2 S-Adenosyl-L-methionine + Uroporphyrinogen III => 2 S-Adenosyl-L-homocysteine + dihydrosirohydrochlorin + H+  (cytosol)

7. sirohydrochlorin dehydrogenase (NAD) (SHCHD2), EC 1.3.1.76
   dihydrosirohydrochlorin + NAD+ => H+ + NADH + sirohydrochlorin  (cytosol)

8. sirohydrochlorin ferrochelatase (SHCHF), EC 4.99.1.4
   Fe2+ + sirohydrochlorin => 3 H+ + Siroheme  (cytosol)